glucosinolate biosynthesis from dihomomethionine in an organism or community that the file does not name
Subsystem of filtered-Reactions.tbl (DriesClose/Validation-PaRMMoSaHN), a genome-scale metabolic model of an organism or community that the file does not name. It holds 7 reactions and 5 genes.

- H2O + L-Cysteine → H+ + Pyruvate + NH3 + H2S in the cytosol. L-Cysteine hydrogen-sulfide-lyase (deaminating; pyruvate-forming) (EC 4.4.1.1, 4.2.1.15), encoded by EGBHEG_14115 or EGBHEG_16955 or EGBHEG_23870 or EGBHEG_23875 or EGBHEG_25975.
- H2O + L-Cystine ⇌ Pyruvate + NH3 + Thiocysteine in the cytosol. L-Cystine L-Cysteine-lyase (deaminating) (EC 4.4.1.1, 4.2.1.15), encoded by EGBHEG_14115 or EGBHEG_16955 or EGBHEG_23870 or EGBHEG_23875 or EGBHEG_25975.
- H2O + Cystathionine → Pyruvate + NH3 + Homocysteine in the cytosol. Cystathionine L-homocysteine-lyase (deaminating) (EC 4.4.1.13, 4.4.1.6, 4.4.1.8), encoded by EGBHEG_14115 or EGBHEG_16955 or EGBHEG_23875 or EGBHEG_25975.
- H2O + Selenocystathionine → Pyruvate + NH3 + Selenohomocysteine in the cytosol. Selenocystathionine L-homocysteine-lyase (deaminating) (EC 4.4.1.13, 4.4.1.6, 4.4.1.8), encoded by EGBHEG_14115 or EGBHEG_16955 or EGBHEG_23875 or EGBHEG_25975.
- H2O + H+ + S-Alkyl-L-cysteine → Pyruvate + NH3 + Alkyl thiol in the cytosol. S-Alkyl-L-cysteine alkylthiol-lyase (deaminating) (EC 4.4.1.13, 4.4.1.6, 4.4.1.8), encoded by EGBHEG_14115 or EGBHEG_16955 or EGBHEG_23875 or EGBHEG_25975.
- H2O + H+ + S-Aryl-L-cysteine → Pyruvate + NH3 + RSH in the cytosol. RS-CH2-CH(NH3+)COO- thiol-lyase (deaminating) (EC 4.4.1.13, 4.4.1.6, 4.4.1.8), encoded by EGBHEG_14115 or EGBHEG_16955 or EGBHEG_23875 or EGBHEG_25975.
- H2O + (2R)-2-azaniumyl-4-{[(2R)-2-azaniumyl-2-carboxylatoethyl]sulfanyl}butanoate → Pyruvate + NH3 + Homocysteine in the cytosol. L-cystathionine L-homocysteine-lyase (deaminating; pyruvate-forming) (EC 4.4.1.13, 4.4.1.6, 4.4.1.8), encoded by EGBHEG_14115 or EGBHEG_16955 or EGBHEG_23875 or EGBHEG_25975.